Cardiolipin Biosynthesis CL(18:4(6Z,9Z,12Z,15Z)/16:0/18:2(9Z,12Z)/18:4(6Z,9Z,12Z,15Z)) (SMP0659655)

Organism: Rattus norvegicus
Category: Metabolite Pathway / Metabolic
Propagated by homology from S

Description:
Cardiolipin (CL) is an important component of the inner mitochondrial membrane where it constitutes about 20% of the total lipid composition. It is essential for the optimal function of numerous enzymes that are involved in mitochondrial energy metabolism (Wikipedia). Cardiolipin biosynthesis occurs mainly in the mitochondria, but there also exists an alternative synthesis route for CDP-diacylglycerol that takes place in the endoplasmic reticulum. This second route may supplement this pathway. All membrane-localized enzymes are coloured dark green in the image. First, dihydroxyacetone phosphate (or glycerone phosphate) from glycolysis is used by the cytosolic enzyme glycerol-3-phosphate dehydrogenase [NAD(+)] to synthesize sn-glycerol 3-phosphate. Second, the mitochondrial outer membrane enzyme glycerol-3-phosphate acyltransferase esterifies an acyl-group to the sn-1 position of sn-glycerol 3-phosphate to form 1-acyl-sn-glycerol 3-phosphate (lysophosphatidic acid or LPA). Third, the enzyme 1-acyl-sn-glycerol-3-phosphate acyltransferase converts LPA into phosphatidic acid (PA or 1,2-diacyl-sn-glycerol 3-phosphate) by esterifying an acyl-group to the sn-2 position of the glycerol backbone. PA is then transferred to the inner mitochondrial membrane to continue cardiolipin synthesis. Fourth, magnesium-dependent phosphatidate cytidylyltransferase catalyzes the conversion of PA into CDP-diacylglycerol. Fifth, CDP-diacylglycerol--glycerol-3-phosphate 3-phosphatidyltransferase synthesizes phosphatidylglycerophosphate (PGP). Sixth, phosphatidylglycerophosphatase and protein-tyrosine phosphatase dephosphorylates PGP to form phosphatidylglycerol (PG). Last, cardiolipin synthase catalyzes the synthesis of cardiolipin by transferring a phosphatidyl group from a second CDP-diacylglycerol to PG. It requires a divalent metal cation cofactor.

References:
PMID 15057822, PMID 22673903, PMID 15489334, PMID 15632090